marinum_protein (tomstoten/bionetwork_project): Nicotinate and nicotinamide metabolism
Organism: an organism or community that the file does not name
8 reactions and 6 genes.
The model file names no subsystems; reactions are grouped by the subsystem or pathway that their identifiers have in BiGG, VMH, KEGG or MetaCyc, so a group may be only a fragment of its pathway.
The model names genes by KEGG entries, such as mpul:BLA55_02530. These are probably homologs, not this organism's own genes.

- Nicotinamide ribonucleotide + ATP <=> NAD + PPi in the cytosol. Atp:Nicotinamide-Nucleotide Adenylyltransferase, Nucleus (EC 2.7.7.1, 2.7.7.18), encoded by mpul:BLA55_02530.
- H2O + Nicotinamide ribonucleotide <=> NH3 + Nicotinate ribonucleotide in the cytosol. Nicotinamide-D-ribonucleotide amidohydrolase (EC 3.5.1.42), encoded by mat:MARTH_orf178.
- Nicotinate ribonucleotide + ATP => Deamido-NAD + PPi in the cytosol. Atp:Nicotinamide-Nucleotide Adenylyltransferase, Nucleus (EC 2.7.7.1, 2.7.7.18), encoded by mpul:BLA55_02530.
- ATP + NH3 + Deamido-NAD => NAD + PPi + AMP + 2 H+ in the cytosol. Nad(+) Synthetase (EC 6.3.1.5, 6.3.5.1), encoded by mpu:MYPU_6230.
- PPi + Nicotinate ribonucleotide <=> Niacin + PRPP in the cytosol. Nicotinate Phosphoribosyltransferase (EC 2.4.2.11), encoded by mhyv:MHSN_01505 or aaxa:NCTC10138_01451.
- Nicotinate D-ribonucleoside + Phosphate <=> H+ + Niacin + Ribose 1-phosphate in the cytosol. Nicotinate D-ribonucleoside:orthophosphate ribosyltransferase (EC 2.4.2.1), encoded by mcr:MCFN_02590.
- N-Ribosylnicotinamide + Phosphate <=> Nicotinamide + H+ + Ribose 1-phosphate in the cytosol. N-Ribosylnicotinamide:orthophosphate ribosyltransferase (EC 2.4.2.1), encoded by mcr:MCFN_02590.
- H2O + Nicotinamide ribonucleotide <=> H+ + ribose-5-phosphate + Nicotinamide in the cytosol. Nicotinamide D-ribonucleotide phosphoribohydrolase (EC 3.2.2.14, 3.2.2.6), no gene assigned.